Tyrosine metabolism in Eisenbergiella nov ERR2221109
Subsystem of AGORA2 Eisenbergiella nov ERR2221109, a genome-scale metabolic model of Eisenbergiella nov ERR2221109, version 2.01. It holds 4 reactions and 8 genes.

reaction | equation | compartment | EC | gene rule | PMID
5CM2HMUDI: 5 carboxymethyl 2 hydroxymuconate delta isomerase | 5-Carboxymethyl-2-hydroxymuconate ⇌ 5-Carboxy-2-oxohept-3-enedioate | cytosol | 5.3.3.10 | ERR2221109.contigs.RAST.CDS.2907 | -
PPND: prephenate dehydrogenase | NAD+ + Prephenate → 3-(4-hydroxyphenyl)pyruvate + CO2 + NADH | cytosol | 1.3.1.12 | ERR2221109.contigs.RAST.CDS.4421 | -
TYRTA: Tyrosine Transaminase | 2-Oxoglutarate + L-tyrosine ⇌ 3-(4-hydroxyphenyl)pyruvate + L-glutamate | cytosol | 2.6.1.1, 2.6.1.5, 2.6.1.57, 2.6.1.9 | (ERR2221109.contigs.RAST.CDS.6501 or ERR2221109.contigs.RAST.CDS.1525 or ERR2221109.contigs.RAST.CDS.2819 or ERR2221109.contigs.RAST.CDS.4985 or ERR2221109.contigs.RAST.CDS.2658) or ERR2221109.contigs.RAST.CDS.4985 or (unknown gene and ERR2221109.contigs.RAST.CDS.1990) | -
PPND2: PrephenateNADP+ oxidoreductase(decarboxylating) | NADP+ + Prephenate → 3-(4-hydroxyphenyl)pyruvate + CO2 + NADPH | cytosol | 1.3.1.13 | ERR2221109.contigs.RAST.CDS.4421 | -